Glucosinolate biosynthesis in Campylobacter curvus (strain 525.92)
Subsystem of Path2Models BMID000000141937, a genome-scale metabolic model of Campylobacter curvus (strain 525.92). It holds 3 reactions and 2 genes.
The model assigns no subsystems; reactions are grouped by the KEGG pathway of their KEGG reaction, so a group may be only a fragment of its pathway. Arrows are two-way because the pipeline did not curate directions.

reaction | equation | compartment | EC | gene rule | PMID
L-Valine:2-oxoglutarate aminotransferase | 3-methyl-2-oxobutanoate + L-glutamate <=> L-valine zwitterion + 2-oxoglutarate | intracellular | 2.6.1.42, 2.6.1.6 | CCV52592_0855 or MetaCyc_GJ9P_253_MONOMER | -
L-Isoleucine:2-oxoglutarate aminotransferase | 2-oxoglutarate + L-isoleucine zwitterion <=> (S)-3-methyl-2-oxovalerate + L-glutamate | intracellular | 2.6.1.42, 2.6.1.67 | CCV52592_0855 or MetaCyc_GJ9P_253_MONOMER | -
L-Leucine:2-oxoglutarate aminotransferase | 4-methyl-2-oxopentanoate + L-glutamate <=> L-leucine zwitterion + 2-oxoglutarate | intracellular | 2.6.1.42, 2.6.1.6, 2.6.1.67 | CCV52592_0855 or MetaCyc_GJ9P_253_MONOMER | -